Organism: Saccharomyces cerevisiae S288C
Source: YMDB

Reactions of these enzymes among the pathway's metabolites
1. PA(14:1(9Z)/16:1(9Z)) + Hydrogen Ion + Cytidine triphosphate => Pyrophosphate + CDP-DG(14:1(9Z)/16:1(9Z)); enzyme: Phosphatidate cytidylyltransferase (CDS1), Phosphatidate cytidylyltransferase, mitochondrial (TAM41)
2. CDP-DG(14:1(9Z)/16:1(9Z)) + Glycerol 3-phosphate => PGP(14:1(9Z)/16:1(9Z)) + Hydrogen Ion + Cytidine monophosphate; enzyme: CDP-diacylglycerol--glycerol-3-phosphate 3-phosphatidyltransferase (PGS1)
3. PGP(14:1(9Z)/16:1(9Z)) + Water => Phosphate + PG(14:1(9Z)/16:1(9Z)); enzyme: Phosphatidylglycerophosphatase GEP4, mitochondrial (GEP4)
4. PG(14:1(9Z)/16:1(9Z)) + CDP-DG(16:1(11Z)/24:1(9Z)) => Cytidine monophosphate + Hydrogen Ion + CL(14:1(9Z)/16:1(9Z)/16:1(11Z)/24:1(9Z)); enzyme: Cardiolipin synthase (CRD1)
5. CL(14:1(9Z)/16:1(9Z)/16:1(11Z)/24:1(9Z)) => 1-MLCL(0:0/16:0/16:0/16:0); enzyme: Cld1p (N1P9W4)
6. 2-MLCL(16:0/16:0/16:0/0:0) => CL(14:1(9Z)/16:1(9Z)/16:1(11Z)/24:1(9Z)); enzyme: Taz1p (N1NWI7)

Proteins
Probable 1-acyl-sn-glycerol-3-phosphate acyltransferase (SLC1, YDL052C, P33333); Glycerol-3-phosphate O-acyltransferase 1 (GPT1, YBL011W, P32784); Glycerol-3-phosphate O-acyltransferase 2 (GPT2, YKR067W, P36148); Lysophospholipid acyltransferase (ALE1, YOR175C, Q08548); CDP-diacylglycerol--glycerol-3-phosphate 3-phosphatidyltransferase (PGS1, YCL004W, P25578); Phosphatidate cytidylyltransferase (CDS1, YBR029C, P38221); Cardiolipin synthase (CRD1, YDL142C, Q07560); Lipase 5 (TGL5, YOR081C, Q12043); Lipase 4 (TGL4, YKR089C, P36165); Phosphatidylglycerophosphatase GEP4, mitochondrial (GEP4, YHR100C, P38812); Taz1p (N1NWI7); Cld1p (N1P9W4); Mitochondrial distribution and morphology protein 35 (MDM35, YKL053C-A, O60200); Mitochondrial distribution and morphology protein 10 (MDM10, YAL010C, P18409); Maintenance of mitochondrial morphology protein 1 (MMM1, YLL006W, P41800); Mitochondrial distribution and morphology protein 34 (MDM34, YGL219C, P53083); Phosphatidate cytidylyltransferase, mitochondrial (TAM41, YGR046W, P53230); Protein UPS1, mitochondrial (UPS1, YLR193C, Q05776); Lysophosphatidic acid:oleoyl-CoA acyltransferase 1 (LOA1, YPR139C, Q06508); Mitochondrial distribution and morphology protein 12 (MDM12, YOL009C, Q92328)

Metabolites
Coenzyme A; Glycerol 3-phosphate; Pyrophosphate; LPA(16:0/0:0); Cytidine triphosphate; Palmityl-CoA; Dihydroxyacetone phosphate; Cytidine monophosphate; NADPH; NADP; hexadec-2-enoyl-CoA; palmitoyl-CoA; hydron; water; phosphate; PA(16:0/16:1(9Z)); CL(14:1(9Z)/16:1(9Z)/16:1(11Z)/24:1(9Z)); 1-MLCL(0:0/16:0/16:0/16:0); 2-MLCL(16:0/16:0/16:0/0:0); CDP-DG(14:1(9Z)/16:1(9Z)); CDP-DG(16:1(11Z)/24:1(9Z)); PA(14:1(9Z)/16:1(9Z)); PGP(14:1(9Z)/16:1(9Z)); PG(14:1(9Z)/16:1(9Z)); Glycerone phosphate

Pathway: Cardiolipin Biosynthesis CL(14:1(9Z)/16:1(9Z)/16:1(11Z)/24:1(9Z)) (PW011196)